AGORA2 Campylobacter jejuni subsp jejuni 60004: Fatty acid oxidation
Organism: Campylobacter jejuni subsp jejuni 60004
3 reactions and 6 genes.

- acyl carrier protein + Acetyl-CoA <-> Acetyl-ACP + CoA in the cytosol. Acetyl Coenzyme A Acp Transacylase (EC 2.3.1.38), encoded by (CJE11_RS02355 or CJE11_RS05760) and CJE11_RS04980. MetaNetX MNXR35617.
- (S)-3-Hydroxyacyl-CoA + NAD+ <-> 3-Oxoacyl-CoA + H+ + NADH in the cytosol. (3S)-3-Hydroxyacyl-CoA:NAD+ oxidoreductase, encoded by WP_002874744.1.
- O2 + Palmitoyl-CoA (n-C16:0CoA) + All-trans-Retinol -> Retinyl Palmitate + CoA + H2O in the cytosol. Palmitoyl-CoA:retinol O-acyltransferase, encoded by CJE11_RS00905 or WP_002874684.1.